P3_E10 (Mvgnu/glyclact): Valine, leucine, and isoleucine metabolism
Organism: an organism or community that the file does not name
23 reactions and 25 genes.
The model file names no subsystems; reactions are grouped by the subsystem or pathway that their identifiers have in BiGG, VMH, KEGG or MetaCyc, so a group may be only a fragment of its pathway.

- L-Alanine + (S)-Methylmalonate semialdehyde <=> L-3-Amino-isobutanoate + Pyruvate in the cytosol. L 3 aminoisobutyrate transaminase, encoded by CIOKGNMK_00221.
- 2-Oxobutanoate + H+ + Pyruvate => (S)-2-Aceto-2-hydroxybutanoate + CO2 in the cytosol. 2-aceto-2-hydroxybutanoate synthase (EC 2.2.1.6), encoded by (CIOKGNMK_02608 and CIOKGNMK_02609) or (CIOKGNMK_04495 and CIOKGNMK_04496). Rhea 27654, 27655; KEGG R08648; MetaNetX MNXR95260.
- (S)-2-Aceto-2-hydroxybutanoate + H+ + NADPH <=> (R)-2,3-Dihydroxy-3-methylpentanoate + NADP+ in the cytosol. Ketol-acid reductoisomerase (2-Acetolactate) (EC 1.1.1.86), encoded by CIOKGNMK_04501. Rhea 13493, 13494; MetaNetX MNXR100902.
- (R)-2,3-Dihydroxy-3-methylpentanoate => (S)-3-Methyl-2-oxopentanoate + H2O in the cytosol. Dihydroxy-acid dehydratase (2,3-dihydroxy-3-methylpentanoate) (EC 4.2.1.9), encoded by CIOKGNMK_04498. Rhea 27694, 27695; KEGG R05070; MetaNetX MNXR97359.
- 2-Oxoglutarate + L-Isoleucine <=> (S)-3-Methyl-2-oxopentanoate + L-Glutamate in the cytosol. Isoleucine transaminase (EC 2.6.1.42), encoded by CIOKGNMK_04497. Rhea 24801, 24802; KEGG R02199; MetaNetX MNXR96228.
- 4-Methyl-2-oxopentanoate + L-Glutamate => 2-Oxoglutarate + L-Leucine in the cytosol. Leucine transaminase (irreversible) (EC 2.6.1.42, 2.6.1.6, 2.6.1.67), encoded by CIOKGNMK_02193 or CIOKGNMK_04497. Rhea 18321, 18322; KEGG R01090; MetaNetX MNXR96229.
- 2-Oxoglutarate + L-Valine <=> 3-Methyl-2-oxobutanoate + L-Glutamate in the cytosol. Valine transaminase (EC 2.6.1.42, 2.6.1.6), encoded by CIOKGNMK_04497. Rhea 24813, 24814; KEGG R01214; MetaNetX MNXR96230.
- 3-Methyl-2-oxobutanoate + Acetyl-CoA + H2O => 3-Carboxy-3-hydroxy-4-methylpentanoate + CoA + H+ in the cytosol. 2-isopropylmalate synthase (EC 2.3.3.13), encoded by CIOKGNMK_00755 or CIOKGNMK_02605. Rhea 21524, 21525; KEGG R01213; MetaNetX MNXR100879.
- 2-Isopropylmaleate + H2O <=> 3-Carboxy-3-hydroxy-4-methylpentanoate in the cytosol. 2-isopropylmalate hydratase (EC 4.2.1.33), encoded by (CIOKGNMK_00273 and CIOKGNMK_00274) or (CIOKGNMK_02602 and CIOKGNMK_02603). Rhea 16293, 16294; KEGG R03968; MetaNetX MNXR100826.
- 3-Methyl-2-oxobutanoate + L-Alanine <=> Pyruvate + L-Valine in the cytosol. Valine-pyruvate aminotransferase (EC 2.6.1.66), encoded by CIOKGNMK_00792 or CIOKGNMK_02454. Rhea 22912, 22913; KEGG R01215; MetaNetX MNXR105217.
- H+ + 2 Pyruvate => (S)-2-Acetolactate + CO2 in the cytosol. Acetolactate synthase (EC 2.2.1.6), encoded by (CIOKGNMK_02608 and CIOKGNMK_02609) or (CIOKGNMK_04495 and CIOKGNMK_04496). Rhea 25249, 25250; KEGG R00226; MetaNetX MNXR95271.
- (R)-2,3-Dihydroxy-3-methylbutanoate + NADP+ <=> (S)-2-Acetolactate + H+ + NADPH in the cytosol. Ketol-acid reductoisomerase (2,3-dihydroxy-3-methylbutanoate) (EC 1.1.1.383, 1.1.1.86), encoded by CIOKGNMK_04501. Rhea 22068, 22069; KEGG R04439; MetaNetX MNXR97523.
- (S)-3-Hydroxyisobutyryl-CoA + H2O => 3-Hydroxy-2-methylpropanoate + CoA + H+ in the cytosol. 3-hydroxyisobutyryl-CoA hydrolase (EC 3.1.2.4), no gene assigned. MetaNetX MNXR137943.
- 2 Isobutyryl-CoA + O2 => 2 2-Methylprop-2-enoyl-CoA + 2 H2O in the cytosol. Acyl CoA dehydrogenase  isobutyryl CoA (EC 1.3.99.2), encoded by CIOKGNMK_00419 or CIOKGNMK_00847. MetaNetX MNXR95362.
- (R)-2,3-Dihydroxy-3-methylbutanoate => 3-Methyl-2-oxobutanoate + H2O in the cytosol. Dihydroxy-acid dehydratase (2,3-dihydroxy-3-methylbutanoate) (EC 4.2.1.9), encoded by CIOKGNMK_04498. Rhea 24809, 24810; KEGG R04441; MetaNetX MNXR97358.
- 2 methylbutyraldehyde + NADH <=> H+ + Isobutanol + NAD+ in the cytosol. IBHH, encoded by CIOKGNMK_03893.
- 3-Carboxy-2-hydroxy-4-methylpentanoate + NAD+ => 3-Carboxy-4-methyl-2-oxopentanoate + H+ + NADH in the cytosol. 3-isopropylmalate dehydrogenase (EC 1.1.1.85), encoded by CIOKGNMK_02125 or CIOKGNMK_02604. Rhea 10892, 10893; KEGG R04426; MetaNetX MNXR100878.
- 3-Carboxy-4-methyl-2-oxopentanoate + H+ => 4-Methyl-2-oxopentanoate + CO2 in the cytosol. 2-Oxo-4-methyl-3-carboxypentanoate decarboxylation (EC 1.1.1.85), encoded by CIOKGNMK_02604 (can also be spontaneous). Rhea 25078, 25079; KEGG R01652; MetaNetX MNXR102180.
- 3-Carboxy-2-hydroxy-4-methylpentanoate <=> 2-Isopropylmaleate + H2O in the cytosol. 3-isopropylmalate dehydratase (EC 4.2.1.33), encoded by (CIOKGNMK_00273 and CIOKGNMK_00274) or (CIOKGNMK_02602 and CIOKGNMK_02603). Rhea 10676, 10677; KEGG R04001; MetaNetX MNXR100827.
- FAD + 2-methylbutanoyl-CoA => Trans-2-Methylbut-2-enoyl-CoA + FADH2 + 4 H+ in the cytosol. MB2CFO, encoded by CIOKGNMK_00094 or CIOKGNMK_00847.
- 2-Methyl-3-oxopropanoate + CoA + NAD+ => CO2 + NADH + Propanoyl-CoA in the cytosol. Methylmalonate semialdehyde dehydrogenase (EC 1.2.1.27), no gene assigned. KEGG R00922; MetaNetX MNXR101662.
- L-Threonine => 2-Oxobutanoate + Ammonium in the cytosol. L-threonine deaminase (EC 4.3.1.19), encoded by CIOKGNMK_03974 or CIOKGNMK_04499. Rhea 22108, 22109; KEGG R00996; MetaNetX MNXR104714.
- 2-Oxobutanoate + Hydroxy ethyl Thiamin diphosphate => (S)-2-Aceto-2-hydroxybutanoate + Thiamine diphosphate in the cytosol. Isoleucine biosynthesi step i, encoded by (CIOKGNMK_02608 and CIOKGNMK_02609) or (CIOKGNMK_04495 and CIOKGNMK_04496). MetaNetX MNXR105294.